AGORA2 Lactobacillus johnsonii pf01: Ascorbate and aldarate metabolism
Organism: Lactobacillus johnsonii pf01
3 reactions and 3 genes.
Reactions are grouped by the subsystem they have in other AGORA2 strains.

reaction | equation | compartment | EC | gene rule | PMID
GALCTD: galactarate dehydratase | D-Galactarate => 5-Dehydro-4-deoxy-D-glucarate + H2O | cytoplasm | 4.2.1.42 | PF01_RS03925 or WP_004897506.1 | -
GDPMANNE: GDPmannose 3,5-epimerase | GDP-alpha-D-mannose(2-) <=> GDP-L-galactose | cytoplasm | - | - | -
LGCN14LACH: L-Gulono-1,4-lactone lactonohydrolase | L-gulono-1,4-lactone + H2O <=> L-gulonate + H+ | cytoplasm | - | WP_004898901.1 | -